One subsystem of Lactobacillus kunkeei strain LAan (Tjmoutinho/Lactobacillus), a genome-scale metabolic model of Apilactobacillus kunkeei: 36 reactions and 35 genes.
The model file names no subsystems; reactions are grouped by the subsystem or pathway that their identifiers have in BiGG, VMH, KEGG or MetaCyc, so a group may be only a fragment of its pathway.

- ATP + CMP + H+ ⇌ ADP + CDP in the cytosol. ATP:CMP phosphotransferase (EC 2.7.4.14, 2.7.4.25), encoded by 148814_._10_._peg_._788.
- CDP + trdrd → H2O + dCDP + trdox in the cytosol. 2'-Deoxycytidine diphosphate:oxidized-thioredoxin 2'-oxidoreductase (EC 1.17.4.1), encoded by 148814_._10_._peg_._111 and 148814_._10_._peg_._377 and 148814_._10_._peg_._378.
- ATP + H+ + dCMP ⇌ ADP + dCDP in the cytosol. ATP:dCMP phosphotransferase (EC 2.7.4.14, 2.7.4.25), encoded by 148814_._10_._peg_._788.
- NADPH + H+ + trdox ⇌ NADP + trdrd in the cytosol. NADPH:oxidized-thioredoxin oxidoreductase (EC 1.6.4.5, 1.8.1.9), encoded by 148814_._10_._peg_._215 or 148814_._10_._peg_._412.
- CTP + trdrd → H2O + dCTP + trdox in the cytosol. 2'-Deoxyuridine 5'-triphosphate:oxydized-thioredoxin 2'-oxidoreductase (EC 1.17.4.2), encoded by 148814_._10_._peg_._45.
- UTP + trdrd → H2O + dUTP + trdox in the cytosol. 2'-Deoxyuridine 5'-triphosphate:oxydized-thioredoxin 2'-oxidoreductase (EC 1.17.4.2), encoded by 148814_._10_._peg_._45.
- H2O + dUTP → PPi + 2 H+ + dUMP in the cytosol. dUTP nucleotidohydrolase (EC 3.6.1.19, 3.6.1.23), encoded by 148814_._10_._peg_._361.
- ATP + Deoxyuridine ⇌ ADP + H+ + dUMP in the cytosol. ATP:deoxyuridine 5'-phosphotransferase (EC 2.7.1.21), encoded by 148814_._10_._peg_._504.
- ATP + H+ + dUMP ⇌ ADP + dUDP in the cytosol. ATP:dUMP phosphotransferase (EC 2.7.4.4, 2.7.4.9), encoded by 148814_._10_._peg_._734.
- 5-10-Methylenetetrahydrofolate + dUMP → dTMP + Dihydrofolate in the cytosol. 5,10-Methylenetetrahydrofolate:dUMP C-methyltransferase (EC 2.1.1.45), encoded by 148814_._10_._peg_._780.
- ATP + Thymidine ⇌ ADP + H+ + dTMP in the cytosol. ATP:thymidine 5'-phosphotransferase (EC 2.7.1.21), encoded by 148814_._10_._peg_._504.
- ATP + H+ + dTMP ⇌ ADP + dTDP in the cytosol. ATP:dTMP phosphotransferase (EC 2.7.4.12, 2.7.4.13, 2.7.4.9), encoded by 148814_._10_._peg_._386.
- UDP + trdrd → H2O + dUDP + trdox in the cytosol. 2'-Deoxyuridine 5'-diphosphate:oxidized-thioredoxin 2'-oxidoreductase (EC 1.17.4.1), encoded by 148814_._10_._peg_._111 and 148814_._10_._peg_._377 and 148814_._10_._peg_._378.
- H2O + H+ + dCMP → NH3 + dUMP in the cytosol. dCMP aminohydrolase (EC 3.5.4.12), encoded by 148814_._10_._peg_._886.
- H2O + S-Dihydroorotate ⇌ H+ + N-Carbamoyl-L-aspartate in the cytosol. (S)-Dihydroorotate amidohydrolase (EC 3.5.2.3), encoded by 148814_._10_._peg_._230.
- ITP + Cytidine ⇌ CMP + H+ + IDP in the cytosol. ITP:cytidine 5'-phosphotransferase (EC 2.7.1.48), encoded by 148814_._10_._peg_._788.
- ITP + Uridine ⇌ H+ + IDP + UMP in the cytosol. ITP:uridine 5'-phosphotransferase (EC 2.7.1.48), encoded by 148814_._10_._peg_._761.
- GTP + Uridine ⇌ GDP + H+ + UMP in the cytosol. GTP:uridine 5'-phosphotransferase (EC 2.7.1.48), encoded by 148814_._10_._peg_._761.
- ATP + H+ + UMP ⇌ ADP + UDP in the cytosol. ATP:UMP phosphotransferase (EC 2.7.4.14, 2.7.4.22, 2.7.4.4), encoded by 148814_._10_._peg_._1015 or 148814_._10_._peg_._734.
- ATP + Uridine ⇌ ADP + H+ + UMP in the cytosol. ATP:uridine 5'-phosphotransferase (EC 2.7.1.48), encoded by 148814_._10_._peg_._761.
- GTP + Cytidine ⇌ GDP + CMP + H+ in the cytosol. GTP:cytidine 5'-phosphotransferase (EC 2.7.1.-, 2.7.1.48), encoded by 148814_._10_._peg_._761.
- H2O + 2',3'-Cyclic CMP → H+ + 3'-CMP in the cytosol. 2',3'-Cyclic CMP 3'-nucleotidohydrolase (EC 3.1.4.16), encoded by 148814_._10_._peg_._210.
- H2O + 2',3'-Cyclic UMP → H+ + 3'-UMP in the cytosol. 2',3'-Cyclic UMP 3'-nucleotidohydrolase (EC 3.1.4.16), encoded by 148814_._10_._peg_._210.
- Uracil + ribose-5-phosphate → H2O + Pseudouridine 5'-phosphate in the cytosol. uracil hydro-lyase (adding D-ribose 5-phosphate;pseudouridine-5'-phosphate-forming) (EC 3.2.-.-, 4.2.1.70), encoded by 148814_._10_._peg_._680 and 148814_._10_._peg_._793.
- Uracil + PRPP → PPi + H+ + UMP in the cytosol. UMP:diphosphate phospho-alpha-D-ribosyltransferase (EC 2.4.2.9), encoded by 148814_._10_._peg_._509 and 148814_._10_._peg_._679.
- H2O + ATP + L-Glutamine + UTP → ADP + Phosphate + L-Glutamate + CTP + 2 H+ in the cytosol. UTP:L-glutamine amido-ligase (ADP-forming) (EC 6.3.4.2), encoded by 148814_._10_._peg_._323 or 148814_._10_._peg_._1413.
- ATP + NH3 + UTP ⇌ ADP + Phosphate + CTP + 2 H+ in the cytosol. UTP:ammonia ligase(ADP-forming) (EC 6.3.4.2), encoded by 148814_._10_._peg_._323 or 148814_._10_._peg_._1413.
- H2O + 2 ATP + L-Glutamine + H2CO3 → 2 ADP + Phosphate + L-Glutamate + 2 H+ + Carbamoylphosphate in the cytosol. hydrogen-carbonate:L-glutamine amido-ligase (ADP-forming, carbamate-phosphorylating) (EC 6.3.5.5), encoded by (148814_._10_._peg_._231 or 148814_._10_._peg_._678 or 148814_._10_._peg_._99) and (148814_._10_._peg_._232 or 148814_._10_._peg_._677 or 148814_._10_._peg_._98).
- L-Aspartate + Carbamoylphosphate → Phosphate + H+ + N-Carbamoyl-L-aspartate in the cytosol. Carbamoyl-phosphate:L-aspartate carbamoyltransferase (EC 2.1.3.2), encoded by 148814_._10_._peg_._229.
- ATP + Cytidine ⇌ ADP + CMP + H+ in the cytosol. ATP:cytidine 5'-phosphotransferase (EC 2.7.1.-, 2.7.1.213, 2.7.1.48), encoded by 148814_._10_._peg_._761.
- UTP + Cytidine ⇌ UDP + CMP + H+ in the cytosol. UTP:cytidine 5'-phosphotransferase (EC 2.7.1.48), encoded by 148814_._10_._peg_._761.
- H2O + H+ + Deoxycytidine → NH3 + Deoxyuridine in the cytosol. Deoxycytidine aminohydrolase (EC 3.5.4.14, 3.5.4.5), encoded by 148814_._10_._peg_._740.
- O2 + S-Dihydroorotate → H2O2 + Orotate in the cytosol. (S)-dihydroorotate:fumarate oxidoreductase (EC 1.3.3.1, 1.3.98.1), encoded by 148814_._10_._peg_._233.
- PRPP + Orotate → PPi + H+ + Orotidylic acid in the cytosol. Orotidine-5'-phosphate:diphosphate phospho-alpha-D-ribosyl-transferase (EC 2.4.2.10), encoded by 148814_._10_._peg_._1395 or 148814_._10_._peg_._1292.
- H+ + Orotidylic acid → CO2 + UMP in the cytosol. orotidine-5'-phosphate carboxy-lyase (UMP-forming) (EC 4.1.1.23), encoded by 148814_._10_._peg_._1394.
- H2O + H+ + Cytidine → NH3 + Uridine in the cytosol. Cytidine aminohydrolase (EC 3.5.4.5), encoded by 148814_._10_._peg_._740.

Subsystem: Pyrimidine metabolism